One subsystem of Lreu_draft_3_refined_part03 (Lactobacillus_reuteri_MM41A_GEM), a genome-scale metabolic model of Limosilactobacillus reuteri: 6 reactions and 12 genes.
The model file names no subsystems; reactions are grouped by the subsystem or pathway that their identifiers have in BiGG, VMH, KEGG or MetaCyc, so a group may be only a fragment of its pathway.

- Isocitrate + NADP+ ⇌ 2-Oxoglutarate + CO2 + NADPH in the cytosol. isocitrate dehydrogenase (NADP) (EC 1.1.1.42), encoded by MBLCLPDI_00686.
- 2-Oxoglutarate + CoA + NAD+ → CO2 + NADH + Succinyl-CoA in the cytosol. 2-Oxogluterate dehydrogenase (EC 1.2.1.52, 1.2.4.2, 1.8.1.4, 2.3.1.61), encoded by MBLCLPDI_00716 and b0727_missing and b0726_missing.
- Fumarate + Menaquinol 7 → Menaquinone 7 + Succinate in the cytosol. fumarate reductase (EC 1.3.5.1), encoded by MBLCLPDI_01688 and MBLCLPDI_00096 and MBLCLPDI_00212 and MBLCLPDI_00097.
- FAD + Succinate ⇌ FADH2 + Fumarate in the cytosol. Succinate dehydrogenase (EC 1.3.5.1), encoded by MBLCLPDI_00097.
- Fumarate + H2O ⇌ L-Malate in the cytosol. Fumarase (EC 4.2.1.2), encoded by b4122_missing or b1612_missing or MBLCLPDI_01689.
- L-Malate + NAD+ ⇌ H+ + NADH + Oxaloacetate in the cytosol. malate dehydrogenase (EC 1.1.1.37, 1.1.1.299), encoded by MBLCLPDI_01545.

Genes: MBLCLPDI_00716, b0727_missing, b0726_missing, MBLCLPDI_01688, MBLCLPDI_00096, MBLCLPDI_00212, MBLCLPDI_00097, b4122_missing, b1612_missing, MBLCLPDI_01689, MBLCLPDI_00686, MBLCLPDI_01545

Subsystem: Citric Acid Cycle